Pyruvate metabolism - Vibrio parahaemolyticus BB22OP
KEGG pathway vpb00620
Organism: Vibrio parahaemolyticus BB22OP (Prokaryotes > Bacteria > other Gammaproteobacteria > Vibrio)
The steps and any description are KEGG's general ones. This genome's genes are matched to them by orthology.
Class: Metabolism > Carbohydrate metabolism

Pyruvate oxidation, pyruvate => acetyl-CoA (module M00307, complete in this genome)
1. Pyruvate + Thiamin diphosphate => 2-(alpha-Hydroxyethyl)thiamine diphosphate. Pyruvate + Thiamin diphosphate <=> 2-(alpha-Hydroxyethyl)thiamine diphosphate + CO2 (R00014, EC 1.2.4.1). Catalysed by pyruvate dehydrogenase E1 component: VPBB_2341.
2. 2-(alpha-Hydroxyethyl)thiamine diphosphate + Enzyme N6-(lipoyl)lysine <=> [Dihydrolipoyllysine-residue acetyltransferase] S-acetyldihydrolipoyllysine + Thiamin diphosphate (R03270, EC 1.2.4.1). Catalysed by pyruvate dehydrogenase E1 component: VPBB_2341.
3. [Dihydrolipoyllysine-residue acetyltransferase] S-acetyldihydrolipoyllysine <=> Acetyl-CoA + Enzyme N6-(dihydrolipoyl)lysine. Acetyl-CoA + Enzyme N6-(dihydrolipoyl)lysine <=> CoA + [Dihydrolipoyllysine-residue acetyltransferase] S-acetyldihydrolipoyllysine (R02569, EC 2.3.1.12). Catalysed by pyruvate dehydrogenase E2 component (dihydrolipoyllysine-residue acetyltransferase): VPBB_2340.
* Alternative to steps 1-3: Pyruvate => Acetyl-CoA. Pyruvate + CoA + NAD+ <=> Acetyl-CoA + CO2 + NADH + H+ (R00209, EC 1.2.1.104). Catalysed by pyruvate dehydrogenase E1 component: VPBB_2341; dihydrolipoyl dehydrogenase: VPBB_2339; pyruvate dehydrogenase E2 component (dihydrolipoyllysine-residue acetyltransferase): VPBB_2340.
4. Enzyme N6-(dihydrolipoyl)lysine <=> Enzyme N6-(lipoyl)lysine. Enzyme N6-(dihydrolipoyl)lysine + NAD+ <=> Enzyme N6-(lipoyl)lysine + NADH + H+ (R07618, EC 1.8.1.4). Catalysed by dihydrolipoyl dehydrogenase: VPBB_2339.

Phosphate acetyltransferase-acetate kinase pathway, acetyl-CoA => acetate (module M00579, complete in this genome)
1. Acetyl-CoA <=> Acetyl phosphate. Acetyl-CoA + Orthophosphate <=> CoA + Acetyl phosphate (R00230, EC 2.3.1.8). Catalysed by phosphate acetyltransferase: VPBB_1919.
2. Acetyl phosphate <=> Acetate. ATP + Acetate <=> ADP + Acetyl phosphate (R00315, EC 2.7.2.1). Catalysed by acetate kinase: VPBB_1918, VPBB_A0558.

CAM (Crassulacean acid metabolism), dark (module M00168, complete in this genome)
1. Phosphoenolpyruvate + CO2 => Oxaloacetate. Orthophosphate + Oxaloacetate <=> H2O + Phosphoenolpyruvate + CO2 (R00345, EC 4.1.1.31). Catalysed by phosphoenolpyruvate carboxylase: VPBB_2618.
2. Oxaloacetate <=> (S)-Malate. (S)-Malate + NAD+ <=> Oxaloacetate + NADH + H+ (R00342, EC 1.1.1.37). Catalysed by malate dehydrogenase: VPBB_0334.

Further reactions
* (S)-Malate <=> Pyruvate + CO2. (S)-Malate + NADP+ <=> Pyruvate + CO2 + NADPH + H+ (R00216, EC 1.1.1.40). Catalysed by malate dehydrogenase (oxaloacetate-decarboxylating)(NADP+): VPBB_2624.
* Pyruvate <=> Phosphoenolpyruvate. ATP + Pyruvate + H2O <=> AMP + Phosphoenolpyruvate + Orthophosphate (R00199, EC 2.7.9.2). Catalysed by pyruvate, water dikinase: VPBB_A0343.
* Phosphoenolpyruvate => Pyruvate. ATP + Pyruvate <=> ADP + Phosphoenolpyruvate (R00200, EC 2.7.1.40). Catalysed by pyruvate kinase: VPBB_1875, VPBB_A0770, VPBB_0364.
* Acetyl phosphate => Acetate. Acetyl phosphate + H2O <=> Acetate + Orthophosphate (R00317, EC 3.6.1.7). Catalysed by acylphosphatase: VPBB_1486.
* Acetyl-CoA + Formate <=> Pyruvate. Acetyl-CoA + Formate <=> CoA + Pyruvate (R00212, EC 2.3.1.54). Catalysed by formate C-acetyltransferase: VPBB_0946.
* Acetate <=> Acetyl adenylate. ATP + Acetate <=> Diphosphate + Acetyl adenylate (R00316, EC 6.2.1.1). Catalysed by acetyl-CoA synthetase: VPBB_2727.
* Acetyl adenylate <=> Acetyl-CoA. Acetyl adenylate + CoA <=> AMP + Acetyl-CoA (R00236, EC 6.2.1.1). Catalysed by acetyl-CoA synthetase: VPBB_2727.
* Acetyl-CoA => Acetoacetyl-CoA. 2 Acetyl-CoA <=> CoA + Acetoacetyl-CoA (R00238, EC 2.3.1.9). Catalysed by acetyl-CoA C-acetyltransferase: VPBB_A1026, VPBB_A0566, VPBB_A1104.
* Acetyl-CoA => (S)-Malate. (S)-Malate + CoA <=> Acetyl-CoA + H2O + Glyoxylate (R00472, EC 2.3.3.9). Catalysed by malate synthase: VPBB_0556.
* (S)-Malate <=> Pyruvate. (S)-Malate + NAD+ <=> Pyruvate + CO2 + NADH + H+ (R00214, EC 1.1.1.38). Catalysed by malate dehydrogenase (oxaloacetate-decarboxylating): VPBB_1182.
* Acetyl-CoA => Malonyl-CoA. ATP + Acetyl-CoA + HCO3- <=> ADP + Orthophosphate + Malonyl-CoA (R00742, EC 6.4.1.2). Catalysed by acetyl-CoA carboxylase, biotin carboxylase subunit: VPBB_2730; acetyl-CoA carboxylase carboxyl transferase subunit beta: VPBB_A0735, VPBB_2008; acetyl-CoA carboxylase biotin carboxyl carrier protein: VPBB_2729.
* Acetyl-CoA => alpha-Isopropylmalate. alpha-Isopropylmalate + CoA <=> Acetyl-CoA + 3-Methyl-2-oxobutanoic acid + H2O (R01213, EC 2.3.3.13). Catalysed by 2-isopropylmalate synthase: VPBB_0354.
* Pyruvate <=> (R)-Lactate. (R)-Lactate + Quinone <=> Pyruvate + Hydroquinone (R11591, EC 1.1.5.12). Catalysed by D-lactate dehydrogenase (quinone): VPBB_A0915.
* (R)-Lactate <=> Pyruvate. (R)-Lactate + NAD+ <=> Pyruvate + NADH + H+ (R00704, EC 1.1.1.28). Catalysed by D-lactate dehydrogenase (quinone): VPBB_A0915; D-lactate dehydrogenase: VPBB_A0133.
* Oxaloacetate <=> Phosphoenolpyruvate. ATP + Oxaloacetate <=> ADP + Phosphoenolpyruvate + CO2 (R00341, EC 4.1.1.49). Catalysed by phosphoenolpyruvate carboxykinase (ATP): VPBB_0119.
* Phosphoenolpyruvate => Pyruvate. Nucleoside triphosphate + Pyruvate <=> NDP + Phosphoenolpyruvate (R02320, EC 2.7.1.40). Catalysed by pyruvate kinase: VPBB_1875, VPBB_A0770, VPBB_0364.
* Oxaloacetate => Pyruvate. Oxaloacetate + 2 Sodium cation <=> Pyruvate + CO2 + 2 Sodium cation (R12212, EC 7.2.4.2). Catalysed by oxaloacetate decarboxylase (Na+ extruding) subunit alpha: VPBB_2366; carboxybiotin decarboxylase: VPBB_2365.
* (S)-Malate <=> Fumarate. (S)-Malate <=> Fumarate + H2O (R01082, EC 4.2.1.2). Catalysed by fumarate hydratase, class I: VPBB_1725; fumarate hydratase, class II: VPBB_2722.
* Fumarate => Succinate. Quinone + Succinate <=> Hydroquinone + Fumarate (R02164, EC 1.3.5.1). Catalysed by succinate dehydrogenase flavoprotein subunit: VPBB_2690; succinate dehydrogenase iron-sulfur subunit: VPBB_2691; succinate dehydrogenase subunit C: VPBB_2692; succinate dehydrogenase subunit D: VPBB_2693.
* (S)-Lactate => Pyruvate. (S)-Lactate + 2 Ferricytochrome c <=> Pyruvate + 2 Ferrocytochrome c + 2 H+ (R00196, EC 1.1.2.3). Catalysed by L-lactate dehydrogenase (cytochrome): VPBB_A1369.
* (S)-Lactate <=> Pyruvate. (S)-Lactate + NAD+ <=> Pyruvate + NADH + H+ (R00703, EC 1.1.1.27). Catalysed by L-lactate dehydrogenase: VPBB_A0136.
* Acetaldehyde <=> Acetyl-CoA. Acetaldehyde + CoA + NAD+ <=> Acetyl-CoA + NADH + H+ (R00228, EC 1.2.1.10). Catalysed by acetaldehyde dehydrogenase / alcohol dehydrogenase: VPBB_1956.
* Acetaldehyde <=> Acetate. Acetaldehyde + NADP+ + H2O <=> Acetate + NADPH + H+ (R00711, EC 1.2.1.-). Catalysed by aldehyde dehydrogenase: VPBB_1562.
* Ethanol <=> Acetaldehyde. Ethanol + NAD+ <=> Acetaldehyde + NADH + H+ (R00754, EC 1.1.1.1). Catalysed by S-(hydroxymethyl)glutathione dehydrogenase / alcohol dehydrogenase: VPBB_A0064; acetaldehyde dehydrogenase / alcohol dehydrogenase: VPBB_1956; alcohol dehydrogenase: VPBB_A0513.
* (R)-S-Lactoylglutathione => (R)-Lactate. (R)-S-Lactoylglutathione + H2O <=> Glutathione + (R)-Lactate (R01736, EC 3.1.2.6). Catalysed by hydroxyacylglutathione hydrolase: VPBB_1755.
* (R)-S-Lactoylglutathione <=> Methylglyoxal. (R)-S-Lactoylglutathione <=> Glutathione + Methylglyoxal (R02530, EC 4.4.1.5). Catalysed by lactoylglutathione lyase: VPBB_A0282, VPBB_1985.

Modules complete in this genome
* Phosphate acetyltransferase-acetate kinase pathway, acetyl-CoA => acetate (M00579)
* CAM (Crassulacean acid metabolism), dark (M00168)
* Pyruvate oxidation, pyruvate => acetyl-CoA (M00307)
